Purine synthesis in Blautia nov ERR1022426
Subsystem of AGORA2 Blautia nov ERR1022426, a genome-scale metabolic model of Blautia nov ERR1022426, version 2.01. It holds 11 reactions and 10 genes.

1. adenylsuccinate lyase (ADSL1r), EC 4.3.2.2
   N6-(1,2-Dicarboxyethyl)-AMP ⇌ AMP + Fumarate  (cytosol)
   Genes: ERR1022426.contigs.RAST.CDS.1995

2. adenylosuccinate lyase (ADSL2r), EC 4.3.2.2
   (S)-2-[5-Amino-1-(5-phospho-D-ribosyl)imidazole-4-carboxamido]succinate ⇌ 5-Amino-1-(5-Phospho-D-ribosyl)imidazole-4-carboxamide + Fumarate  (cytosol)
   Genes: ERR1022426.contigs.RAST.CDS.1995

3. Phosphoribosylaminoimidazolecarboxamide Formyltransferase (AICART), EC 2.1.2.3
   10-Formyltetrahydrofolate + 5-Amino-1-(5-Phospho-D-ribosyl)imidazole-4-carboxamide ⇌ 5-Formamido-1-(5-phospho-D-ribosyl)imidazole-4-carboxamide + 5,6,7,8-Tetrahydrofolate  (cytosol)
   Genes: ERR1022426.contigs.RAST.CDS.935 and ERR1022426.contigs.RAST.CDS.935

4. IMP Cyclohydrolase (IMPC), EC 2.1.2.3, 3.5.4.10
   H2O + IMP ⇌ 5-Formamido-1-(5-phospho-D-ribosyl)imidazole-4-carboxamide  (cytosol)
   Genes: ERR1022426.contigs.RAST.CDS.935 and ERR1022426.contigs.RAST.CDS.935

5. Glutamine Phosphoribosyldiphosphate Amidotransferase (GLUPRT), EC 2.4.2.14
   L-glutamine + H2O + 5-Phospho-alpha-D-ribose 1-diphosphate → L-glutamate + Diphosphate + 5-Phospho-beta-D-ribosylamine  (cytosol)
   Genes: ERR1022426.contigs.RAST.CDS.2701 or ERR1022426.contigs.RAST.CDS.1781

6. phosphoribosylglycinamide synthetase (PRAGS), EC 6.3.4.13
   ATP + Glycine + 5-Phospho-beta-D-ribosylamine → ADP + N1-(5-Phospho-D-ribosyl)glycinamide + H+ + phosphate  (cytosol)
   Genes: ERR1022426.contigs.RAST.CDS.2847

7. phosphoribosylglycinamide formyltransferase, irreversible (GARFTi), EC 2.1.2.2
   10-Formyltetrahydrofolate + N1-(5-Phospho-D-ribosyl)glycinamide → N2-Formyl-N1-(5-phospho-D-ribosyl)glycinamide + H+ + 5,6,7,8-Tetrahydrofolate  (cytosol)
   Genes: ERR1022426.contigs.RAST.CDS.2846

8. Phosphoribosylformylglycinamidine Synthase (PRFGS), EC 6.3.5.3
   ATP + N2-Formyl-N1-(5-phospho-D-ribosyl)glycinamide + L-glutamine + H2O → ADP + 2-(Formamido)-N1-(5-phospho-D-ribosyl)acetamidine + L-glutamate + H+ + phosphate  (cytosol)
   Genes: ERR1022426.contigs.RAST.CDS.2134 and ERR1022426.contigs.RAST.CDS.2134 and unknown gene

9. phosphoribosylaminoimidazole synthase (PRAIS), EC 6.3.3.1
   ATP + 2-(Formamido)-N1-(5-phospho-D-ribosyl)acetamidine → ADP + 5-amino-1-(5-phospho-D-ribosyl)imidazole + 2 H+ + phosphate  (cytosol)
   Genes: ERR1022426.contigs.RAST.CDS.2845

10. Phosphoribosylaminoimidazole carboxylase (AIRC4), EC 4.1.1.21
   5-amino-1-(5-phospho-D-ribosyl)imidazole + ATP + Bicarbonate → 5-amino-1-(5-phospho-D-ribosyl)imidazole-4-carboxylate + ADP + H+ + phosphate  (cytosol)
   Genes: ERR1022426.contigs.RAST.CDS.2844 and unknown gene

11. phosphoribosylaminoimidazolesuccinocarboxamide synthase (PRASCSi), EC 6.3.2.6
   5-amino-1-(5-phospho-D-ribosyl)imidazole-4-carboxylate + L-aspartate + ATP → (S)-2-[5-Amino-1-(5-phospho-D-ribosyl)imidazole-4-carboxamido]succinate + ADP + H+ + phosphate  (cytosol)
   Genes: ERR1022426.contigs.RAST.CDS.1051

Genes: ERR1022426.contigs.RAST.CDS.1995, ERR1022426.contigs.RAST.CDS.935, ERR1022426.contigs.RAST.CDS.2844, ERR1022426.contigs.RAST.CDS.2846, ERR1022426.contigs.RAST.CDS.2701, ERR1022426.contigs.RAST.CDS.1781, ERR1022426.contigs.RAST.CDS.2847, ERR1022426.contigs.RAST.CDS.2845, ERR1022426.contigs.RAST.CDS.1051, ERR1022426.contigs.RAST.CDS.2134